A KEGG organism pathway
Organism: Alcaligenes parafaecalis HL2 (Prokaryotes > Bacteria > Betaproteobacteria > Burkholderiales)
Projected from a reference pathway through KEGG orthologs, so not all of it need apply to this organism.
Only part of this genome's gene assignments is listed here.

## Reactions
Acetyl-[acyl-carrier protein] + Malonyl-[acyl-carrier protein] => Acetoacetyl-[acp]. Acetyl-[acyl-carrier protein] + Malonyl-[acyl-carrier protein] <=> Acetoacetyl-[acp] + CO2 + Acyl-carrier protein (R04355, EC 2.3.1.179). Catalysed by 3-oxoacyl-[acyl-carrier-protein] synthase II: fabF (AB1Z35_06780).
Butyryl-[acp] + Malonyl-[acyl-carrier protein] => 3-Oxohexanoyl-[acp]. Butyryl-[acp] + Malonyl-[acyl-carrier protein] <=> 3-Oxohexanoyl-[acp] + CO2 + Acyl-carrier protein (R04952, EC 2.3.1.179). Catalysed by 3-oxoacyl-[acyl-carrier-protein] synthase II: fabF.
Hexanoyl-[acp] + Malonyl-[acyl-carrier protein] => 3-Oxooctanoyl-[acp]. Hexanoyl-[acp] + Malonyl-[acyl-carrier protein] <=> 3-Oxooctanoyl-[acp] + CO2 + Acyl-carrier protein (R04957, EC 2.3.1.179). Catalysed by 3-oxoacyl-[acyl-carrier-protein] synthase II: fabF.
Octanoyl-[acp] + Malonyl-[acyl-carrier protein] => 3-Oxodecanoyl-[acp]. Octanoyl-[acp] + Malonyl-[acyl-carrier protein] <=> 3-Oxodecanoyl-[acp] + CO2 + Acyl-carrier protein (R04960, EC 2.3.1.179). Catalysed by 3-oxoacyl-[acyl-carrier-protein] synthase II: fabF.
Decanoyl-[acp] + Malonyl-[acyl-carrier protein] => 3-Oxododecanoyl-[acp]. Decanoyl-[acp] + Malonyl-[acyl-carrier protein] <=> 3-Oxododecanoyl-[acp] + CO2 + Acyl-carrier protein (R04963, EC 2.3.1.179). Catalysed by 3-oxoacyl-[acyl-carrier-protein] synthase II: fabF.
Dodecanoyl-[acyl-carrier protein] + Malonyl-[acyl-carrier protein] => 3-Oxotetradecanoyl-[acp]. Dodecanoyl-[acyl-carrier protein] + Malonyl-[acyl-carrier protein] <=> 3-Oxotetradecanoyl-[acp] + CO2 + Acyl-carrier protein (R04726, EC 2.3.1.179). Catalysed by 3-oxoacyl-[acyl-carrier-protein] synthase II: fabF.
Tetradecanoyl-[acp] + Malonyl-[acyl-carrier protein] => 3-Oxohexadecanoyl-[acp]. Tetradecanoyl-[acp] + Malonyl-[acyl-carrier protein] <=> 3-Oxohexadecanoyl-[acp] + CO2 + Acyl-carrier protein (R04968, EC 2.3.1.179). Catalysed by 3-oxoacyl-[acyl-carrier-protein] synthase II: fabF.
Acetyl-CoA => Malonyl-CoA. ATP + Acetyl-CoA + HCO3- <=> ADP + Orthophosphate + Malonyl-CoA (R00742, EC 6.4.1.2). Catalysed by acetyl-CoA carboxylase, biotin carboxylase subunit: accC (AB1Z35_09645); acetyl-CoA carboxylase carboxyl transferase subunit beta: accD (AB1Z35_06860).
Hexadecanoyl-[acp] => 3-Oxostearoyl-[acp]. Hexadecanoyl-[acp] + Malonyl-[acyl-carrier protein] <=> 3-Oxostearoyl-[acp] + Acyl-carrier protein + CO2 (R07762, EC 2.3.1.179). Catalysed by 3-oxoacyl-[acyl-carrier-protein] synthase II: fabF.

This pathway is Fatty acid metabolism - Alcaligenes parafaecalis HL2.
KEGG pathway apar01212
Class: Pathway map
